Valine, leucine and isoleucine degradation in Pasteurella multocida
Subsystem of KBase model GCF_000754275.1, a genome-scale metabolic model of Pasteurella multocida. It holds 3 reactions and 1 gene.
The model file names no subsystems; reactions are grouped by the subsystem or pathway that their identifiers have in BiGG, VMH, KEGG or MetaCyc, so a group may be only a fragment of its pathway.

- 2-Oxoglutarate + L-Isoleucine <=> L-Glutamate + 3MOP in the cytosol. L-Isoleucine:2-oxoglutarate aminotransferase (EC 2.6.1.42), encoded by DR93_RS06605. KEGG R02199.
- 2-Oxoglutarate + L-Valine <=> L-Glutamate + 3-Methyl-2-oxobutanoate in the cytosol. L-Valine:2-oxoglutarate aminotransferase (EC 2.6.1.42, 2.6.1.6), encoded by DR93_RS06605. KEGG R01214.
- 2-Oxoglutarate + L-Leucine <=> L-Glutamate + 4MOP in the cytosol. L-Leucine:2-oxoglutarate aminotransferase (EC 2.6.1.42, 2.6.1.6, 2.6.1.67), encoded by DR93_RS06605. KEGG R01090.